A KEGG organism pathway
Organism: Methanosarcina sp. WWM596 (Prokaryotes > Archaea > Methanobacteriota > Methanosarcina)
The steps and any description are KEGG's general ones. This genome's genes are matched to them by orthology.

[Genes]
* MSWHS_0480: hypothetical protein [K07573]
* MSWHS_3072: putative exosome complex RNA-binding protein 1 [K03679]
* MSWHS_3074: putative exosome complex exonuclease 2 [K12589]
* MSWHS_3073: Ribonuclease PH [K11600]
* MSWHS_1226: Enolase [K01689; EC 4.2.1.11]
* MSWHS_2603: 3'-to-5' exoribonuclease RNase R [K12573; EC 3.1.13.1]
* MSWHS_1133: putative ATP-dependent RNA helicase [K05592; EC 5.6.2.7]
* MSWHS_2283: Cold-shock DEAD-box protein A [K05592; EC 5.6.2.7]
* MSWHS_1916: ATP-dependent DNA helicase RecQ [K03654; EC 5.6.2.4]
* MSWHS_2300: Putative Zn-dependent hydrolase in polyisoprenoid biosynthetic cluster [K12574; EC 3.1.-.-]
* MSWHS_3180: Chaperone protein DnaK [K04043]
* MSWHS_0516: Heat shock protein 60 family chaperone GroEL [K04077; EC 5.6.1.7]
* MSWHS_0541: Heat shock protein 60 family chaperone GroEL [K04077; EC 5.6.1.7]
* MSWHS_2226: Heat shock protein 60 family chaperone GroEL [K04077; EC 5.6.1.7]
* MSWHS_2479: Heat shock protein 60 family chaperone GroEL [K04077; EC 5.6.1.7]
* MSWHS_3059: Heat shock protein 60 family chaperone GroEL [K04077; EC 5.6.1.7]
* MSWHS_3345: Heat shock protein 60 family chaperone GroEL [K04077; EC 5.6.1.7]
* MSWHS_3349: Polyphosphate kinase [K00937; EC 2.7.4.1]

The pathway described above: RNA degradation - Methanosarcina sp. WWM596
KEGG pathway meq03018
Class: Genetic Information Processing > Folding, sorting and degradation
